# Microbial metabolism in diverse environments - Pseudidiomarina andamanensis
KEGG pathway panm01120
Organism: Pseudidiomarina andamanensis (Prokaryotes > Bacteria > other Gammaproteobacteria > Pseudidiomarina)
Derived from the reference map by orthology, which does not show that the pathway is active here.
Only part of this genome's gene assignments is listed here.
Class: Pathway map

[Methylcitrate cycle (module M00982, complete in this genome)]
1. Oxaloacetate + Propanoyl-CoA <=> 2-Methylcitrate. Reaction R00931.
2. 2-Methylcitrate <=> 2-Methyl-trans-aconitate. 2-Methylcitrate <=> 2-Methyl-trans-aconitate + H2O (R11263, EC 4.2.1.117). Catalysed by 2-methylcitrate dehydratase (2-methyl-trans-aconitate forming): acnD (D3795_03890).
3. 2-Methyl-trans-aconitate <=> (Z)-But-2-ene-1,2,3-tricarboxylate (R11264, EC 5.3.3.-). Catalysed by 2-methylaconitate isomerase: prpF (D3795_03885).
4. (Z)-But-2-ene-1,2,3-tricarboxylate <=> (2S,3R)-3-Hydroxybutane-1,2,3-tricarboxylate. (2S,3R)-3-Hydroxybutane-1,2,3-tricarboxylate <=> (Z)-But-2-ene-1,2,3-tricarboxylate + H2O (R04425, EC 4.2.1.99). Catalysed by aconitate hydratase 2 / 2-methylisocitrate dehydratase: acnB (D3795_10900); aconitate hydratase A / 2-methylisocitrate dehydratase: acnA (D3795_04360).
5. (2S,3R)-3-Hydroxybutane-1,2,3-tricarboxylate <=> Succinate. (2S,3R)-3-Hydroxybutane-1,2,3-tricarboxylate <=> Pyruvate + Succinate (R00409, EC 4.1.3.30). Catalysed by isocitrate/methylisocitrate lyase: aceA (D3795_05995).
6. Succinate <=> Fumarate. Quinone + Succinate <=> Hydroquinone + Fumarate (R02164, EC 1.3.5.1). Catalysed by succinate dehydrogenase iron-sulfur subunit: D3795_04205; succinate dehydrogenase cytochrome b subunit: sdhC (D3795_04220); succinate dehydrogenase membrane anchor subunit: sdhD (D3795_04215).
7. Fumarate <=> (S)-Malate. (S)-Malate <=> Fumarate + H2O (R01082, EC 4.2.1.2). Catalysed by fumarate hydratase, class I: D3795_04885.
8. (S)-Malate <=> Oxaloacetate. Reaction R00342 or R00361.

[Pentose phosphate pathway, non-oxidative phase, fructose-6P => ribose-5P (module M00007, partly present)]
1. D-Fructose 6-phosphate + D-Glyceraldehyde 3-phosphate <=> D-Erythrose 4-phosphate + D-Xylulose 5-phosphate (R01067, EC 2.2.1.1). Catalysed by transketolase: tkt (D3795_06610).
2. D-Erythrose 4-phosphate + D-Fructose 6-phosphate <=> Sedoheptulose 7-phosphate + D-Glyceraldehyde 3-phosphate. Reaction R08575.
3. Sedoheptulose 7-phosphate + D-Glyceraldehyde 3-phosphate <=> D-Ribose 5-phosphate + D-Xylulose 5-phosphate (R01641, EC 2.2.1.1). Catalysed by transketolase: tkt.
4. D-Xylulose 5-phosphate <=> D-Ribulose 5-phosphate. Reaction R01529.
5. D-Ribulose 5-phosphate <=> D-Ribose 5-phosphate. D-Ribose 5-phosphate <=> D-Ribulose 5-phosphate (R01056, EC 5.3.1.6). Catalysed by ribose 5-phosphate isomerase A: rpiA (D3795_06135).

[Further reactions]
- Acetyl-CoA <=> Malonyl-CoA. ATP + Acetyl-CoA + HCO3- <=> ADP + Orthophosphate + Malonyl-CoA (R00742, EC 6.4.1.2). Catalysed by acetyl-CoA carboxylase, biotin carboxylase subunit: accC (D3795_06975).
- 3-Hydroxypropionyl-CoA <=> Propenoyl-CoA. 3-Hydroxypropionyl-CoA <=> Propenoyl-CoA + H2O (R03045, EC 4.2.1.17). Catalysed by 3-hydroxyacyl-CoA dehydrogenase / enoyl-CoA hydratase / 3-hydroxybutyryl-CoA epimerase: fadJ (D3795_00940); 3-hydroxyacyl-CoA dehydrogenase / enoyl-CoA hydratase / 3-hydroxybutyryl-CoA epimerase / enoyl-CoA isomerase: fadB (D3795_09130).
- Crotonoyl-CoA <=> (S)-3-Hydroxybutanoyl-CoA. (S)-3-Hydroxybutanoyl-CoA <=> Crotonoyl-CoA + H2O (R03026, EC 4.2.1.17). Catalysed by 3-hydroxyacyl-CoA dehydrogenase / enoyl-CoA hydratase / 3-hydroxybutyryl-CoA epimerase: fadJ; 3-hydroxyacyl-CoA dehydrogenase / enoyl-CoA hydratase / 3-hydroxybutyryl-CoA epimerase / enoyl-CoA isomerase: fadB.
- (S)-3-Hydroxybutanoyl-CoA <=> Acetoacetyl-CoA. (S)-3-Hydroxybutanoyl-CoA + NAD+ <=> Acetoacetyl-CoA + NADH + H+ (R01975, EC 1.1.1.35). Catalysed by 3-hydroxyacyl-CoA dehydrogenase / enoyl-CoA hydratase / 3-hydroxybutyryl-CoA epimerase: fadJ; 3-hydroxyacyl-CoA dehydrogenase / enoyl-CoA hydratase / 3-hydroxybutyryl-CoA epimerase / enoyl-CoA isomerase: fadB.
- Acetoacetyl-CoA <=> Acetyl-CoA. 2 Acetyl-CoA <=> CoA + Acetoacetyl-CoA (R00238, EC 2.3.1.16, 2.3.1.9). Catalysed by acetyl-CoA C-acetyltransferase: D3795_02120; acetyl-CoA acyltransferase: fadI (D3795_00935), fadA (D3795_09125).
- Succinate <=> Succinyl-CoA. ATP + Succinate + CoA <=> ADP + Orthophosphate + Succinyl-CoA (R00405, EC 6.2.1.5). Catalysed by succinyl-CoA synthetase alpha subunit: sucD (D3795_04185).
- Isocitrate <=> cis-Aconitate. Isocitrate <=> cis-Aconitate + H2O (R01900, EC 4.2.1.3). Catalysed by aconitate hydratase 2 / 2-methylisocitrate dehydratase: acnB; aconitate hydratase A / 2-methylisocitrate dehydratase: acnA.
- cis-Aconitate <=> Citrate. Citrate <=> cis-Aconitate + H2O (R01325, EC 4.2.1.3). Catalysed by aconitate hydratase 2 / 2-methylisocitrate dehydratase: acnB; aconitate hydratase A / 2-methylisocitrate dehydratase: acnA.
- 3-Phospho-D-glyceroyl phosphate <=> D-Glyceraldehyde 3-phosphate. D-Glyceraldehyde 3-phosphate + Orthophosphate + NAD+ <=> 3-Phospho-D-glyceroyl phosphate + NADH + H+ (R01061, EC 1.2.1.12). Catalysed by glyceraldehyde 3-phosphate dehydrogenase (phosphorylating): D3795_03080.
- 5-Carboxy-2-pentenoyl-CoA <=> (3S)-3-Hydroxyadipyl-CoA. 5-Carboxy-2-pentenoyl-CoA + H2O <=> (3S)-3-Hydroxyadipyl-CoA (R06942, EC 4.2.1.17). Catalysed by 3-hydroxyacyl-CoA dehydrogenase / enoyl-CoA hydratase / 3-hydroxybutyryl-CoA epimerase: fadJ; 3-hydroxyacyl-CoA dehydrogenase / enoyl-CoA hydratase / 3-hydroxybutyryl-CoA epimerase / enoyl-CoA isomerase: fadB.
- (3S)-3-Hydroxyadipyl-CoA <=> 3-Oxoadipyl-CoA. (3S)-3-Hydroxyadipyl-CoA + NAD+ <=> 3-Oxoadipyl-CoA + NADH + H+ (R06941, EC 1.1.1.35). Catalysed by 3-hydroxyacyl-CoA dehydrogenase / enoyl-CoA hydratase / 3-hydroxybutyryl-CoA epimerase: fadJ; 3-hydroxyacyl-CoA dehydrogenase / enoyl-CoA hydratase / 3-hydroxybutyryl-CoA epimerase / enoyl-CoA isomerase: fadB.
- 3-Oxoadipyl-CoA <=> Succinyl-CoA. Succinyl-CoA + Acetyl-CoA <=> CoA + 3-Oxoadipyl-CoA (R00829, EC 2.3.1.16). Catalysed by acetyl-CoA acyltransferase: fadI, fadA.
- Acetate <=> Acetyl-CoA. ATP + Acetate + CoA <=> AMP + Diphosphate + Acetyl-CoA (R00235, EC 6.2.1.1). Catalysed by acetyl-CoA synthetase: acs (D3795_00165).
- 10-Formyltetrahydrofolate <=> 5,10-Methenyltetrahydrofolate. 5,10-Methenyltetrahydrofolate + H2O <=> 10-Formyltetrahydrofolate + H+ (R01655, EC 3.5.4.9). Catalysed by methylenetetrahydrofolate dehydrogenase (NADP+) / methenyltetrahydrofolate cyclohydrolase: folD (D3795_00840).
- 5,10-Methenyltetrahydrofolate <=> 5,10-Methylenetetrahydrofolate. 5,10-Methylenetetrahydrofolate + NADP+ <=> 5,10-Methenyltetrahydrofolate + NADPH (R01220, EC 1.5.1.5). Catalysed by methylenetetrahydrofolate dehydrogenase (NADP+) / methenyltetrahydrofolate cyclohydrolase: folD.
- Oxaloacetate <=> Phosphoenolpyruvate. ATP + Oxaloacetate <=> ADP + Phosphoenolpyruvate + CO2 (R00341, EC 4.1.1.49). Catalysed by phosphoenolpyruvate carboxykinase (ATP): pckA (D3795_10035).
- Sulfate <=> Adenylyl sulfate. ATP + Sulfate <=> Diphosphate + Adenylyl sulfate (R00529, EC 2.7.7.4). Catalysed by sulfate adenylyltransferase subunit 1: cysN (D3795_00075); sulfate adenylyltransferase subunit 2: cysD (D3795_00080).
- Adenylyl sulfate <=> 3'-Phosphoadenylyl sulfate. ATP + Adenylyl sulfate <=> ADP + 3'-Phosphoadenylyl sulfate (R00509, EC 2.7.1.25). Catalysed by adenylylsulfate kinase: cysC (D3795_00085).
- Pyruvate <=> Phosphoenolpyruvate. ATP + Pyruvate <=> ADP + Phosphoenolpyruvate (R00200, EC 2.7.1.40). Catalysed by pyruvate kinase: pyk (D3795_03085).
- Pyruvate <=> Acetyl-CoA. Pyruvate + CoA + NAD+ <=> Acetyl-CoA + CO2 + NADH + H+ (R00209, EC 1.2.1.104). Catalysed by dihydrolipoyl dehydrogenase: lpdA (D3795_10850); pyruvate dehydrogenase E2 component (dihydrolipoyllysine-residue acetyltransferase): aceF (D3795_10845).
- L-Glutamate <=> 2-Oxoglutarate. L-Glutamate + NAD+ + H2O <=> 2-Oxoglutarate + Ammonia + NADH + H+ (R00243, EC 1.4.1.2). Catalysed by glutamate dehydrogenase: D3795_03020.
- 2-Oxoglutarate <=> Succinyl-CoA. 2-Oxoglutarate + CoA + NAD+ <=> Succinyl-CoA + CO2 + NADH + H+ (R08549, EC 1.2.1.105). Catalysed by 2-oxoglutarate dehydrogenase E1 component: sucA (D3795_04200); dihydrolipoyl dehydrogenase: lpdA; 2-oxoglutarate dehydrogenase E2 component (dihydrolipoamide succinyltransferase): odhB (D3795_04195).
- (S)-4-Amino-5-oxopentanoate <=> 5-Aminolevulinate. 5-Aminolevulinate <=> (S)-4-Amino-5-oxopentanoate (R02272, EC 5.4.3.8). Catalysed by glutamate-1-semialdehyde 2,1-aminomutase: hemL (D3795_06750).
- 5-Aminolevulinate <=> Porphobilinogen. 2 5-Aminolevulinate <=> Porphobilinogen + 2 H2O (R00036, EC 4.2.1.24). Catalysed by porphobilinogen synthase: hemB (D3795_07385).
- Isocitrate <=> Glyoxylate. Isocitrate <=> Succinate + Glyoxylate (R00479, EC 4.1.3.1). Catalysed by isocitrate/methylisocitrate lyase: aceA.
- Isocitrate <=> 2-Oxoglutarate. Isocitrate + NAD+ <=> 2-Oxoglutarate + CO2 + NADH + H+ (R00709, EC 1.1.1.41). Catalysed by isocitrate dehydrogenase (NAD+): D3795_02185.
- Glutaconyl-1-CoA <=> Crotonoyl-CoA. Glutaconyl-1-CoA <=> Crotonoyl-CoA + CO2 (R03028, EC 1.3.8.6, 7.2.4.5). Catalysed by carboxybiotin decarboxylase: D3795_05005.
- L-Serine <=> O-Acetyl-L-serine. L-Serine + Acetyl-CoA <=> O-Acetyl-L-serine + CoA (R00586, EC 2.3.1.30). Catalysed by serine O-acetyltransferase: cysE (D3795_09255).
- Homogentisate <=> 4-Maleylacetoacetate. Homogentisate + Oxygen <=> 4-Maleylacetoacetate (R02519, EC 1.13.11.5). Catalysed by homogentisate 1,2-dioxygenase: D3795_02640.
- 4-Maleylacetoacetate <=> 4-Fumarylacetoacetate (R03181, EC 5.2.1.2). Catalysed by maleylacetoacetate isomerase: maiA (D3795_02650).
- S-(Hydroxymethyl)glutathione <=> S-Formylglutathione. S-(Hydroxymethyl)glutathione + NAD+ <=> S-Formylglutathione + NADH + H+ (R06983, EC 1.1.1.284). Catalysed by S-(hydroxymethyl)glutathione dehydrogenase / alcohol dehydrogenase: D3795_04390.
- S-Formylglutathione <=> Formate. S-Formylglutathione + H2O <=> Formate + Glutathione (R00527, EC 3.1.2.12). Catalysed by S-formylglutathione hydrolase: fghA (D3795_04395).
- 3-Hydroxypimeloyl-CoA <=> 3-Oxopimeloyl-CoA. 3-Hydroxypimeloyl-CoA + NAD+ <=> 3-Oxopimeloyl-CoA + NADH + H+ (R05305, EC 1.1.1.35). Catalysed by 3-hydroxyacyl-CoA dehydrogenase / enoyl-CoA hydratase / 3-hydroxybutyryl-CoA epimerase: fadJ; 3-hydroxyacyl-CoA dehydrogenase / enoyl-CoA hydratase / 3-hydroxybutyryl-CoA epimerase / enoyl-CoA isomerase: fadB.
- 3-Oxopimeloyl-CoA <=> Glutaryl-CoA. 3-Oxopimeloyl-CoA + CoA <=> Glutaryl-CoA + Acetyl-CoA (R05586, EC 2.3.1.16). Catalysed by acetyl-CoA acyltransferase: fadI, fadA.
- 3'-Phosphoadenylyl sulfate <=> Adenylyl sulfate. 3'-Phosphoadenylyl sulfate + H2O <=> Adenylyl sulfate + Orthophosphate (R00508, EC 3.1.3.7). Catalysed by 3'(2'), 5'-bisphosphate nucleotidase: cysQ (D3795_10095).
- Thiosulfate <=> Sulfite. Thiosulfate + Cyanide ion <=> Sulfite + Thiocyanate (R01931, EC 2.8.1.1). Catalysed by thiosulfate/3-mercaptopyruvate sulfurtransferase: D3795_01305; thiosulfate sulfurtransferase: glpE (D3795_10010).
- D-Glucose 1-phosphate <=> UDP-glucose. UTP + D-Glucose 1-phosphate <=> Diphosphate + UDP-glucose (R00289, EC 2.7.7.9). Catalysed by UTP--glucose-1-phosphate uridylyltransferase: galU (D3795_00390).
- O-Phospho-L-serine <=> L-Serine. O-Phospho-L-serine + H2O <=> L-Serine + Orthophosphate (R00582, EC 3.1.3.3). Catalysed by phosphoserine phosphatase: serB (D3795_05765).
- Ethanol <=> Acetaldehyde. Ethanol + NAD+ <=> Acetaldehyde + NADH + H+ (R00754, EC 1.1.1.1). Catalysed by S-(hydroxymethyl)glutathione dehydrogenase / alcohol dehydrogenase: D3795_04390.
- Pyridoxamine <=> Pyridoxal. Pyridoxamine + H2O + Oxygen <=> Pyridoxal + Ammonia + Hydrogen peroxide (R01710, EC 1.4.3.5). Catalysed by pyridoxamine 5'-phosphate oxidase: pdxH (D3795_05940).
- Pyridoxine <=> Pyridoxal. Pyridoxine + Oxygen <=> Pyridoxal + Hydrogen peroxide (R01711, EC 1.4.3.5). Catalysed by pyridoxamine 5'-phosphate oxidase: pdxH.
- L-Homoserine <=> O-Succinyl-L-homoserine. Succinyl-CoA + L-Homoserine <=> CoA + O-Succinyl-L-homoserine (R01777, EC 2.3.1.46). Catalysed by homoserine O-acetyltransferase/O-succinyltransferase: D3795_07525.
- N-Succinyl-LL-2,6-diaminoheptanedioate <=> LL-2,6-Diaminoheptanedioate. N-Succinyl-LL-2,6-diaminoheptanedioate + H2O <=> Succinate + LL-2,6-Diaminoheptanedioate (R02734, EC 3.5.1.18). Catalysed by succinyl-diaminopimelate desuccinylase: dapE (D3795_03995).
- meso-2,6-Diaminoheptanedioate <=> L-Lysine. meso-2,6-Diaminoheptanedioate <=> L-Lysine + CO2 (R00451, EC 4.1.1.20). Catalysed by diaminopimelate decarboxylase: lysA (D3795_08380).
- 7-Methyl-3-oxo-6-octenoyl-CoA <=> 5-Methylhex-4-enoyl-CoA + Acetyl-CoA. 7-Methyl-3-oxo-6-octenoyl-CoA + CoA <=> 5-Methylhex-4-enoyl-CoA + Acetyl-CoA (R08091, EC 2.3.1.16). Catalysed by acetyl-CoA acyltransferase: fadI, fadA.
- (2E)-5-Methylhexa-2,4-dienoyl-CoA <=> 3-Hydroxy-5-methylhex-4-enoyl-CoA. (2E)-5-Methylhexa-2,4-dienoyl-CoA + H2O <=> 3-Hydroxy-5-methylhex-4-enoyl-CoA (R08093, EC 4.2.1.17). Catalysed by 3-hydroxyacyl-CoA dehydrogenase / enoyl-CoA hydratase / 3-hydroxybutyryl-CoA epimerase: fadJ; 3-hydroxyacyl-CoA dehydrogenase / enoyl-CoA hydratase / 3-hydroxybutyryl-CoA epimerase / enoyl-CoA isomerase: fadB.
- 3-Hydroxy-5-methylhex-4-enoyl-CoA <=> 5-Methyl-3-oxo-4-hexenoyl-CoA. 3-Hydroxy-5-methylhex-4-enoyl-CoA + NAD+ <=> 5-Methyl-3-oxo-4-hexenoyl-CoA + NADH + H+ (R08094, EC 1.1.1.35). Catalysed by 3-hydroxyacyl-CoA dehydrogenase / enoyl-CoA hydratase / 3-hydroxybutyryl-CoA epimerase: fadJ; 3-hydroxyacyl-CoA dehydrogenase / enoyl-CoA hydratase / 3-hydroxybutyryl-CoA epimerase / enoyl-CoA isomerase: fadB.
- 5-Methyl-3-oxo-4-hexenoyl-CoA <=> 3-Methylcrotonyl-CoA. 5-Methyl-3-oxo-4-hexenoyl-CoA + CoA <=> 3-Methylcrotonyl-CoA + Acetyl-CoA (R08095, EC 2.3.1.16). Catalysed by acetyl-CoA acyltransferase: fadI, fadA.
- O-Phospho-L-serine <=> 3-Phosphonooxypyruvate. O-Phospho-L-serine + 2-Oxoglutarate <=> 3-Phosphonooxypyruvate + L-Glutamate (R04173, EC 2.6.1.52). Catalysed by phosphoserine aminotransferase: serC (D3795_03505).
- 2,3,4,5-Tetrahydrodipicolinate <=> N-Succinyl-2-L-amino-6-oxoheptanedioate. Succinyl-CoA + 2,3,4,5-Tetrahydrodipicolinate + H2O <=> CoA + N-Succinyl-2-L-amino-6-oxoheptanedioate (R04365, EC 2.3.1.117). Catalysed by 2,3,4,5-tetrahydropyridine-2,6-dicarboxylate N-succinyltransferase: dapD (D3795_02240).
- trans-3-Chloro-2-propene-1-ol <=> trans-3-Chloroallyl aldehyde. trans-3-Chloro-2-propene-1-ol + NAD+ <=> trans-3-Chloroallyl aldehyde + NADH + H+ (R05233, EC 1.1.1.1). Catalysed by S-(hydroxymethyl)glutathione dehydrogenase / alcohol dehydrogenase: D3795_04390.
- cis-3-Chloro-2-propene-1-ol <=> cis-3-Chloroallyl aldehyde. cis-3-Chloro-2-propene-1-ol + NAD+ <=> cis-3-Chloroallyl aldehyde + NADH + H+ (R05234, EC 1.1.1.1). Catalysed by S-(hydroxymethyl)glutathione dehydrogenase / alcohol dehydrogenase: D3795_04390.
- Benzoylacetyl-CoA <=> Benzoyl-CoA. Benzoylacetyl-CoA + CoA <=> Benzoyl-CoA + Acetyl-CoA (R05506, EC 2.3.1.16). Catalysed by acetyl-CoA acyltransferase: fadI, fadA.
- 1-Hydroxymethylnaphthalene <=> 1-Naphthaldehyde. 1-Hydroxymethylnaphthalene + NAD+ <=> 1-Naphthaldehyde + NADH + H+ (R06917, EC 1.1.1.1). Catalysed by S-(hydroxymethyl)glutathione dehydrogenase / alcohol dehydrogenase: D3795_04390.
- (2-Naphthyl)methanol <=> 2-Naphthaldehyde. (2-Naphthyl)methanol + NAD+ <=> 2-Naphthaldehyde + NADH + H+ (R06927, EC 1.1.1.1). Catalysed by S-(hydroxymethyl)glutathione dehydrogenase / alcohol dehydrogenase: D3795_04390.
- 3,24-Dioxocholest-4-en-26-oyl-CoA <=> 3-Oxochol-4-en-24-oyl-CoA. 3,24-Dioxocholest-4-en-26-oyl-CoA + CoA <=> 3-Oxochol-4-en-24-oyl-CoA + Propanoyl-CoA (R13467, EC 2.3.1.16). Catalysed by acetyl-CoA acyltransferase: fadI, fadA.
- 3,22-Dioxochol-4-en-24-oyl-CoA <=> 3-Oxopregnene-20-carboxyl-CoA. 3,22-Dioxochol-4-en-24-oyl-CoA + CoA <=> 3-Oxopregnene-20-carboxyl-CoA + Acetyl-CoA (R13471, EC 2.3.1.16). Catalysed by acetyl-CoA acyltransferase: fadI, fadA.
- 3-[(3aS,4S,5R,7aS)-5-Hydroxy-7a-methyl-1-oxooctahydro-1H-inden-4-yl]-3-oxopropanoyl-CoA <=> (3aS,4S,5R,7aS)-5-Hydroxy-7a-methyl-1-oxooctahydro-1H-indene-4-carboxyl-CoA + Acetyl-CoA. 3-[(3aS,4S,5R,7aS)-5-Hydroxy-7a-methyl-1-oxooctahydro-1H-inden-4-yl]-3-oxopropanoyl-CoA + CoA <=> (3aS,4S,5R,7aS)-5-Hydroxy-7a-methyl-1-oxooctahydro-1H-indene-4-carboxyl-CoA + Acetyl-CoA (R13479, EC 2.3.1.16). Catalysed by acetyl-CoA acyltransferase: fadI, fadA.
- 9-Carboxy-6-methyl-3,7-dioxononanoyl-CoA <=> 7-Carboxy-4-methyl-5-oxoheptanoyl-CoA. 9-Carboxy-6-methyl-3,7-dioxononanoyl-CoA + CoA <=> 7-Carboxy-4-methyl-5-oxoheptanoyl-CoA + Acetyl-CoA (R13483, EC 2.3.1.16). Catalysed by acetyl-CoA acyltransferase: fadI, fadA.

[Modules complete in this genome]
- Methylcitrate cycle (M00982)
